Lactobacillus plantarum strain ATCC 8014 (Tjmoutinho/Lactobacillus): Glycerophospholipid metabolism
Organism: Lactiplantibacillus plantarum
10 reactions and 10 genes.
The model file names no subsystems; reactions are grouped by the subsystem or pathway that their identifiers have in BiGG, VMH, KEGG or MetaCyc, so a group may be only a fragment of its pathway.

reaction | equation | compartment | EC | gene rule | PMID
rxn00758_c: sn-Glycero-3-phosphocholine glycerophosphohydrolase | H2O + Glycerophosphocholine → H+ + Glycerol-3-phosphate + Choline | cytosol | 3.1.4.2, 3.1.4.46 | 1590_._586_._peg_._2668 or 1590_._586_._peg_._2876 or 1590_._586_._peg_._937 | -
rxn00614_c: sn-Glycerol-3-phosphate:oxygen 2-oxidoreductase | O2 + Glycerol-3-phosphate → H2O2 + Glycerone-phosphate | cytosol | 1.1.3.21 | 1590_._586_._peg_._332 | -
rxn00612_c: sn-Glycerol-3-phosphate:NADP+ 2-oxidoreductase | NADP + Glycerol-3-phosphate ⇌ NADPH + H+ + Glycerone-phosphate | cytosol | 1.1.1.94 | 1590_._586_._peg_._2164 or 1590_._586_._peg_._2164 | -
rxn00611_c: sn-Glycerol-3-phosphate:NAD+ 2-oxidoreductase | NAD + Glycerol-3-phosphate ⇌ NADH + H+ + Glycerone-phosphate | cytosol | 1.1.1.8, 1.1.1.94 | 1590_._586_._peg_._2164 or 1590_._586_._peg_._2164 | -
rxn05919_c: Acyl-CoA:glycerone-phosphate O-acyltransferase | Glycerone-phosphate + Acyl-CoA ⇌ CoA + Acylglycerone phosphate | cytosol | 2.3.1.42 | 1590_._586_._peg_._900 | -
rxn00621_c: CTP:sn-glycerol-3-phosphate cytidylyltransferase | CTP + Glycerol-3-phosphate ⇌ PPi + CDPglycerol | cytosol | 2.7.7.39 | 1590_._586_._peg_._2598 | -
rxn00751_c: ATP:choline phosphotransferase | ATP + Choline ⇌ ADP + H+ + Phosphocholine | cytosol | 2.7.1.32 | 1590_._586_._peg_._3018 | -
rxn01479_c: CTP:ethanolamine-phosphate cytidylyltransferase | CTP + Phosphoethanolamine ⇌ PPi + CDPethanolamine | cytosol | 2.7.7.14 | 1590_._586_._peg_._2835 | -
rxn01073_c: sn-Glycero-3-phosphoethanolamine glycerophosphohydrolase | H2O + Glycerophosphoethanolamine → H+ + Glycerol-3-phosphate + Aminoethanol | cytosol | 3.1.4.2, 3.1.4.46 | 1590_._586_._peg_._2668 or 1590_._586_._peg_._2876 or 1590_._586_._peg_._937 | -
rxn00539_c: ethanolamine ammonia-lyase (acetaldehyde-forming) | Aminoethanol → NH3 + Acetaldehyde | cytosol | 4.3.1.7 | 1590_._586_._peg_._1543 | -